Fatty acid metabolism - Bacillus sp. PGP15
KEGG pathway bapp01212
Organism: Bacillus sp. PGP15 (Prokaryotes > Bacteria > Bacilli > Bacillus)
Genes are placed on KEGG's reference pathway by orthology. The organism may not use every step.
Only part of this genome's gene assignments is listed here.
Class: Pathway map

Reactions:
- Acetyl-[acyl-carrier protein] + Malonyl-[acyl-carrier protein] => Acetoacetyl-[acp]. Acetyl-[acyl-carrier protein] + Malonyl-[acyl-carrier protein] <=> Acetoacetyl-[acp] + CO2 + Acyl-carrier protein (R04355, EC 2.3.1.179). Catalysed by 3-oxoacyl-[acyl-carrier-protein] synthase II: fabF (MU858_05970).
- But-2-enoyl-[acyl-carrier protein] => Butyryl-[acp]. Butyryl-[acp] + NAD+ <=> But-2-enoyl-[acyl-carrier protein] + NADH + H+ (R04429, EC 1.3.1.9). Catalysed by enoyl-[acyl-carrier protein] reductase I: fabI (MU858_06175).
- But-2-enoyl-[acyl-carrier protein] => Butyryl-[acp]. Butyryl-[acp] + NADP+ <=> But-2-enoyl-[acyl-carrier protein] + NADPH + H+ (R04430, EC 1.3.1.10). Catalysed by enoyl-[acyl-carrier protein] reductase I: fabI.
- Butyryl-[acp] + Malonyl-[acyl-carrier protein] => 3-Oxohexanoyl-[acp]. Butyryl-[acp] + Malonyl-[acyl-carrier protein] <=> 3-Oxohexanoyl-[acp] + CO2 + Acyl-carrier protein (R04952, EC 2.3.1.179). Catalysed by 3-oxoacyl-[acyl-carrier-protein] synthase II: fabF.
- trans-Hex-2-enoyl-[acp] => Hexanoyl-[acp]. Hexanoyl-[acp] + NAD+ <=> trans-Hex-2-enoyl-[acp] + NADH + H+ (R04955, EC 1.3.1.9). Catalysed by enoyl-[acyl-carrier protein] reductase I: fabI.
- trans-Hex-2-enoyl-[acp] => Hexanoyl-[acp]. Hexanoyl-[acp] + NADP+ <=> trans-Hex-2-enoyl-[acp] + NADPH + H+ (R04956, EC 1.3.1.10). Catalysed by enoyl-[acyl-carrier protein] reductase I: fabI.
- Hexanoyl-[acp] + Malonyl-[acyl-carrier protein] => 3-Oxooctanoyl-[acp]. Hexanoyl-[acp] + Malonyl-[acyl-carrier protein] <=> 3-Oxooctanoyl-[acp] + CO2 + Acyl-carrier protein (R04957, EC 2.3.1.179). Catalysed by 3-oxoacyl-[acyl-carrier-protein] synthase II: fabF.
- trans-Oct-2-enoyl-[acp] => Octanoyl-[acp]. Octanoyl-[acp] + NAD+ <=> trans-Oct-2-enoyl-[acp] + NADH + H+ (R04958, EC 1.3.1.9). Catalysed by enoyl-[acyl-carrier protein] reductase I: fabI.
- trans-Oct-2-enoyl-[acp] => Octanoyl-[acp]. Octanoyl-[acp] + NADP+ <=> trans-Oct-2-enoyl-[acp] + NADPH + H+ (R04959, EC 1.3.1.10). Catalysed by enoyl-[acyl-carrier protein] reductase I: fabI.
- Octanoyl-[acp] + Malonyl-[acyl-carrier protein] => 3-Oxodecanoyl-[acp]. Octanoyl-[acp] + Malonyl-[acyl-carrier protein] <=> 3-Oxodecanoyl-[acp] + CO2 + Acyl-carrier protein (R04960, EC 2.3.1.179). Catalysed by 3-oxoacyl-[acyl-carrier-protein] synthase II: fabF.
- trans-Dec-2-enoyl-[acp] => Decanoyl-[acp]. Decanoyl-[acp] + NAD+ <=> trans-Dec-2-enoyl-[acp] + NADH + H+ (R04961, EC 1.3.1.9). Catalysed by enoyl-[acyl-carrier protein] reductase I: fabI.
- trans-Dec-2-enoyl-[acp] => Decanoyl-[acp]. Decanoyl-[acp] + NADP+ <=> trans-Dec-2-enoyl-[acp] + NADPH + H+ (R04962, EC 1.3.1.10). Catalysed by enoyl-[acyl-carrier protein] reductase I: fabI.
- Decanoyl-[acp] + Malonyl-[acyl-carrier protein] => 3-Oxododecanoyl-[acp]. Decanoyl-[acp] + Malonyl-[acyl-carrier protein] <=> 3-Oxododecanoyl-[acp] + CO2 + Acyl-carrier protein (R04963, EC 2.3.1.179). Catalysed by 3-oxoacyl-[acyl-carrier-protein] synthase II: fabF.
- trans-Dodec-2-enoyl-[acp] => Dodecanoyl-[acyl-carrier protein]. Dodecanoyl-[acyl-carrier protein] + NAD+ <=> trans-Dodec-2-enoyl-[acp] + NADH + H+ (R04724, EC 1.3.1.9). Catalysed by enoyl-[acyl-carrier protein] reductase I: fabI.
- trans-Dodec-2-enoyl-[acp] => Dodecanoyl-[acyl-carrier protein]. Dodecanoyl-[acyl-carrier protein] + NADP+ <=> trans-Dodec-2-enoyl-[acp] + NADPH + H+ (R04725, EC 1.3.1.10). Catalysed by enoyl-[acyl-carrier protein] reductase I: fabI.
- Dodecanoyl-[acyl-carrier protein] + Malonyl-[acyl-carrier protein] => 3-Oxotetradecanoyl-[acp]. Dodecanoyl-[acyl-carrier protein] + Malonyl-[acyl-carrier protein] <=> 3-Oxotetradecanoyl-[acp] + CO2 + Acyl-carrier protein (R04726, EC 2.3.1.179). Catalysed by 3-oxoacyl-[acyl-carrier-protein] synthase II: fabF.
- trans-Tetradec-2-enoyl-[acp] => Tetradecanoyl-[acp]. Tetradecanoyl-[acp] + NAD+ <=> trans-Tetradec-2-enoyl-[acp] + NADH + H+ (R04966, EC 1.3.1.9). Catalysed by enoyl-[acyl-carrier protein] reductase I: fabI.
- trans-Tetradec-2-enoyl-[acp] => Tetradecanoyl-[acp]. Tetradecanoyl-[acp] + NADP+ <=> trans-Tetradec-2-enoyl-[acp] + NADPH + H+ (R04967, EC 1.3.1.10). Catalysed by enoyl-[acyl-carrier protein] reductase I: fabI.
- Tetradecanoyl-[acp] + Malonyl-[acyl-carrier protein] => 3-Oxohexadecanoyl-[acp]. Tetradecanoyl-[acp] + Malonyl-[acyl-carrier protein] <=> 3-Oxohexadecanoyl-[acp] + CO2 + Acyl-carrier protein (R04968, EC 2.3.1.179). Catalysed by 3-oxoacyl-[acyl-carrier-protein] synthase II: fabF.
- trans-Hexadec-2-enoyl-[acp] => Hexadecanoyl-[acp]. Hexadecanoyl-[acp] + NAD+ <=> trans-Hexadec-2-enoyl-[acp] + NADH + H+ (R04969, EC 1.3.1.9). Catalysed by enoyl-[acyl-carrier protein] reductase I: fabI.
- trans-Hexadec-2-enoyl-[acp] => Hexadecanoyl-[acp]. Hexadecanoyl-[acp] + NADP+ <=> trans-Hexadec-2-enoyl-[acp] + NADPH + H+ (R04970, EC 1.3.1.10). Catalysed by enoyl-[acyl-carrier protein] reductase I: fabI.
- Hexanoyl-CoA => trans-Hex-2-enoyl-CoA. Hexanoyl-CoA + FAD <=> trans-Hex-2-enoyl-CoA + FADH2 (R04751, EC 1.3.8.1). Catalysed by butyryl-CoA dehydrogenase: acdA (MU858_26990).
- Butanoyl-CoA <=> Crotonoyl-CoA. Butanoyl-CoA + FAD <=> FADH2 + Crotonoyl-CoA (R01175, EC 1.3.8.1). Catalysed by butyryl-CoA dehydrogenase: acdA.
- Acetyl-CoA => Malonyl-CoA. ATP + Acetyl-CoA + HCO3- <=> ADP + Orthophosphate + Malonyl-CoA (R00742, EC 6.4.1.2). Catalysed by acetyl-CoA carboxylase carboxyl transferase subunit beta: accD (MU858_23400).
- Hexadecanoic acid => Palmitoyl-CoA. ATP + Hexadecanoic acid + CoA <=> AMP + Palmitoyl-CoA + Diphosphate (R01280, EC 6.2.1.3). Catalysed by long-chain-fatty-acid---CoA ligase: MU858_05595.
- Hexadecanoyl-[acp] => 3-Oxostearoyl-[acp]. Hexadecanoyl-[acp] + Malonyl-[acyl-carrier protein] <=> 3-Oxostearoyl-[acp] + Acyl-carrier protein + CO2 (R07762, EC 2.3.1.179). Catalysed by 3-oxoacyl-[acyl-carrier-protein] synthase II: fabF.
- (2E)-Octadecenoyl-[acp] => Octadecanoyl-[acyl-carrier protein]. (2E)-Octadecenoyl-[acp] + NADH + H+ <=> Octadecanoyl-[acyl-carrier protein] + NAD+ (R07765, EC 1.3.1.9). Catalysed by enoyl-[acyl-carrier protein] reductase I: fabI.

Modules complete in this genome:
- beta-Oxidation, acyl-CoA synthesis (M00086)
